blankName (QuantitativeBiology/ai-hackathon-humangem): Fatty acid biosynthesis (even-chain)
Organism: Homo sapiens
32 reactions and 6 genes.

1. Acyl-[acyl-carrier-protein]:malonyl-[acyl-carrier-protein] C-acyltransferase (decarboxylating), EC 2.3.1.85, 2.3.1.179
   acetyl-[ACP] + H+ + malonyl-[ACP] => [ACP] + acetoacetyl-[ACP] + CO2  (cytosol)
   Genes: OXSM or FASN
   Evidence: PMID 11750882, 4452359, 6137188, 7567999, 7834997, 8962082

2. (3R)-3-hydroxybutanoyl-[acyl-carrier protein]:NADP+ oxidoreductase, EC 2.3.1.85, 2.3.1.86, 1.1.1.100
   acetoacetyl-[ACP] + H+ + NADPH => (R)-3-hydroxybutanoyl-[ACP] + NADP+  (cytosol)
   Genes: FASN
   Evidence: PMID 11750882, 4452359, 6137188, 7567999, 7834997, 8962082

3. (3R)-3-hydroxybutanoyl-[acyl-carrier-protein] hydro-lyase, EC 2.3.1.85, 4.2.1.59
   (R)-3-hydroxybutanoyl-[ACP] => but-2-enoyl-[ACP] + H2O  (cytosol)
   Genes: FASN
   Evidence: PMID 6137188, 8962082

4. butyryl-[acp]:NADP+ trans-2-oxidoreductase, EC 2.1.3.85, 1.3.1.39
   but-2-enoyl-[ACP] + H+ + NADPH => butyryl-[ACP] + NADP+  (cytosol)
   Genes: PECR or MECR or FASN

5. butyryl-[acyl-carrier protein]:malonyl-[acyl-carrier-protein] C-acyltransferase (decarboxylating), EC 2.3.1.85, 2.3.1.41, 2.3.1.179
   butyryl-[ACP] + H+ + malonyl-[ACP] => [ACP] + 3-oxohexanoyl-[ACP] + CO2  (cytosol)
   Genes: OXSM or FASN
   Evidence: PMID 11750882, 4452359, 6137188, 7567999, 7834997, 8962082

6. (3R)-3-hydroxyhexanoyl-[acyl-carrier-protein]:NADP+ oxidoreductase, EC 2.3.1.85, 2.3.1.86, 1.1.1.100
   3-oxohexanoyl-[ACP] + H+ + NADPH => D-3-hydroxyhexanoyl-[ACP] + NADP+  (cytosol)
   Genes: FASN
   Evidence: PMID 11750882, 4452359, 6137188, 7567999, 7834997, 8962082

7. (3R)-3-hydroxybutanoyl-[acyl-carrier-protein] hydro-lyase, EC 2.3.1.85, 4.2.1.59
   D-3-hydroxyhexanoyl-[ACP] => (2E)-hexenoyl-[ACP] + H2O  (cytosol)
   Genes: FASN
   Evidence: PMID 7567999

8. hexanoyl-[acp]:NADP+ trans-2-oxidoreductase, EC 2.3.1.85, 1.3.1.39
   (2E)-hexenoyl-[ACP] + H+ + NADPH => hexanoyl-[ACP] + NADP+  (cytosol)
   Genes: FASN
   Evidence: PMID 7567999

9. hexanoyl-[acyl-carrier protein]:malonyl-[acyl-carrier-protein] C-acyltransferase (decarboxylating), EC 2.3.1.85, 2.3.1.41, 2.3.1.179
   H+ + hexanoyl-[ACP] + malonyl-[ACP] => [ACP] + 3-oxooctanoyl-[ACP] + CO2  (cytosol)
   Genes: OXSM or FASN
   Evidence: PMID 11750882, 4452359, 6137188, 7567999, 7834997, 8962082

10. (3R)-3-hydroxyoctanoyl-[acyl-carrier-protein]:NADP+ oxidoreductase, EC 2.3.1.85, 2.3.1.86, 1.1.1.100
   3-oxooctanoyl-[ACP] + H+ + NADPH => (R)-3-hydroxyoctanoyl-[ACP] + NADP+  (cytosol)
   Genes: FASN
   Evidence: PMID 11750882, 4452359, 6137188, 7567999, 7834997, 8962082

11. (3R)-3-hydroxyoctanoyl-[acyl-carrier-protein] hydro-lyase, EC 2.3.1.85, 4.2.1.59
   (R)-3-hydroxyoctanoyl-[ACP] => (2E)-octenoyl-[ACP] + H2O  (cytosol)
   Genes: FASN
   Evidence: PMID 7567999

12. octanoyl-[acp]:NADP+ trans-2-oxidoreductase, EC 2.3.1.85, 1.3.1.39
   (2E)-octenoyl-[ACP] + H+ + NADPH => NADP+ + octanoyl-[ACP]  (cytosol)
   Genes: FASN
   Evidence: PMID 7567999

13. Octanoyl-[acyl-carrier protein]:malonyl-[acyl-carrier-protein] C-acyltransferase (decarboxylating), EC 2.3.1.85, 2.3.1.41, 2.3.1.179
   H+ + malonyl-[ACP] + octanoyl-[ACP] => [ACP] + 3-oxodecanoyl-[ACP] + CO2  (cytosol)
   Genes: OXSM or FASN
   Evidence: PMID 11750882, 4452359, 6137188, 7567999, 7834997, 8962082

14. (3R)-3-hydroxydecanoyl-[acyl-carrier-protein]:NADP+ oxidoreductase, EC 2.3.1.85, 2.3.1.86, 1.1.1.100
   3-oxodecanoyl-[ACP] + H+ + NADPH => (R)-3-hydroxydecanoyl-[ACP] + NADP+  (cytosol)
   Genes: FASN
   Evidence: PMID 11750882, 4452359, 6137188, 7567999, 7834997, 8962082

15. (3R)-3-hydroxydecanoyl-[acyl-carrier-protein] hydro-lyase, EC 2.3.1.85, 4.2.1.59
   (R)-3-hydroxydecanoyl-[ACP] => (2E)-decenoyl-[ACP] + H2O  (cytosol)
   Genes: FASN
   Evidence: PMID 7567999

16. decanoyl-[acp]:NADP+ trans-2-oxidoreductase, EC 2.3.1.85, 1.3.1.39
   (2E)-decenoyl-[ACP] + H+ + NADPH => decanoyl-[ACP] + NADP+  (cytosol)
   Genes: FASN
   Evidence: PMID 7567999

17. Decanoyl-[acyl-carrier protein]:malonyl-[acyl-carrier-protein] C-acyltransferase (decarboxylating), EC 2.3.1.85, 2.3.1.41, 2.3.1.179
   decanoyl-[ACP] + H+ + malonyl-[ACP] => [ACP] + 3-oxododecanoyl-[ACP] + CO2  (cytosol)
   Genes: OXSM or FASN
   Evidence: PMID 11750882, 4452359, 6137188, 7567999, 7834997, 8962082

18. (3R)-3-hydroxydodecanoyl-[acyl-carrier-protein]:NADP+ oxidoreductase, EC 2.3.1.85, 2.3.1.86, 1.1.1.100
   3-oxododecanoyl-[ACP] + H+ + NADPH => D-3-hydroxydodecanoyl-[ACP] + NADP+  (cytosol)
   Genes: FASN
   Evidence: PMID 11750882, 4452359, 6137188, 7567999, 7834997, 8962082

19. (3R)-3-hydroxydodecanoyl-[acyl-carrier-protein] hydro-lyase, EC 2.3.1.85, 4.2.1.59
   D-3-hydroxydodecanoyl-[ACP] => (2E)-dodecenoyl-[ACP] + H2O  (cytosol)
   Genes: FASN
   Evidence: PMID 7567999

20. dodecanoyl-[acp]:NADP+ trans-2-oxidoreductase, EC 2.3.1.85, 1.3.1.39
   (2E)-dodecenoyl-[ACP] + H+ + NADPH => dodecanoyl-[ACP] + NADP+  (cytosol)
   Genes: FASN
   Evidence: PMID 7567999

21. dodecanoyl-[acyl-carrier-protein]:malonyl-[acyl-carrier-protein] C-acyltransferase (decarboxylating), EC 2.3.1.85, 2.3.1.41, 2.3.1.179
   dodecanoyl-[ACP] + H+ + malonyl-[ACP] => [ACP] + 3-oxotetradecanoyl-[ACP] + CO2  (cytosol)
   Genes: OXSM or FASN
   Evidence: PMID 11750882, 4452359, 6137188, 7567999, 7834997, 8962082

22. (3R)-3-hydroxytetradecanoyl-[acyl-carrier-protein]:NADP+ oxidoreductase, EC 2.3.1.85, 2.3.1.86, 1.1.1.100
   3-oxotetradecanoyl-[ACP] + H+ + NADPH <=> HMA + NADP+  (cytosol)
   Genes: FASN
   Evidence: PMID 11750882, 4452359, 6137188, 7567999, 7834997, 8962082

23. (3R)-3-hydroxytetradecanoyl-[acyl-carrier-protein] hydro-lyase, EC 2.3.1.85, 4.2.1.59
   HMA => (2E)-tetradecenoyl-[ACP] + H2O  (cytosol)
   Genes: FASN
   Evidence: PMID 7567999

24. tetradecanoyl-[acp]:NADP+ trans-2-oxidoreductase, EC 2.3.1.85, 1.3.1.39
   (2E)-tetradecenoyl-[ACP] + H+ + NADPH => NADP+ + tetradecanoyl-[ACP]  (cytosol)
   Genes: FASN
   Evidence: PMID 7567999

25. Tetradecanoyl-[acyl-carrier protein]:malonyl-[acyl-carrier-protein] C-acyltransferase (decarboxylating), EC 2.3.1.85, 2.3.1.41, 2.3.1.179
   H+ + malonyl-[ACP] + tetradecanoyl-[ACP] => [ACP] + 3-oxohexadecanoyl-[ACP] + CO2  (cytosol)
   Genes: OXSM or FASN
   Evidence: PMID 11750882, 4452359, 6137188, 7567999, 7834997, 8962082

26. (3R)-3-hydroxypalmitoyl-[acyl-carrier-protein]:NADP+ oxidoreductase, EC 2.3.1.85, 2.3.1.86, 1.1.1.100
   3-oxohexadecanoyl-[ACP] + H+ + NADPH => (R)-3-hydroxypalmitoyl-[ACP] + NADP+  (cytosol)
   Genes: FASN
   Evidence: PMID 11750882, 4452359, 6137188, 7567999, 7834997, 8962082

27. (3R)-3-hydroxypalmitoyl-[acyl-carrier-protein] hydro-lyase, EC 2.3.1.85, 4.2.1.59
   (R)-3-hydroxypalmitoyl-[ACP] => (2E)-hexadecenoyl-[ACP] + H2O  (cytosol)
   Genes: FASN
   Evidence: PMID 7567999

28. hexadecanoyl-[acp]:NADP+ trans-2-oxidoreductase, EC 2.3.1.85, 1.3.1.39
   (2E)-hexadecenoyl-[ACP] + H+ + NADPH => hexadecanoyl-[ACP] + NADP+  (cytosol)
   Genes: FASN
   Evidence: PMID 7567999

29. acetyl-CoA:carbon-dioxide ligase (ADP-forming), EC 6.4.1.2
   acetyl-CoA + carboxybiotin-carboxyl-carrier => malonyl-CoA + apoC-lys_btn  (mitochondria)
   Genes: ACACB
   Evidence: PMID 10677481, 16721829, 17126822, 235695, 24055, 6116153, 6116159, 6116163, 6138355, 7732023, 9099716

30. MAR20112, EC 6.4.1.2
   ATP + HCO3- + apoC-lys_btn => ADP + carboxybiotin-carboxyl-carrier + H+ + Pi  (mitochondria)
   Genes: ACACB
   Evidence: PMID 10677481, 16721829, 17126822, 235695, 24055, 6116153, 6116159, 6116163, 6138355, 7732023, 9099716

31. biotin-carboxyl-carrier-protein:carbon-dioxide ligase (ADP-forming), EC 6.3.4.14
   apoC-lys_btn + ATP + HCO3- => ADP + carboxybiotin-carboxyl-carrier + H+ + Pi  (cytosol)
   Genes: ACACA

32. carboxybiotin-carboxyl-carrier-protein:acetyl-CoA carboxytransferase, EC 6.4.1.2
   acetyl-CoA + carboxybiotin-carboxyl-carrier => apoC-lys_btn + malonyl-CoA  (cytosol)
   Genes: ACACA